Biosynthesis of unsaturated fatty acids in Corynebacterium lipophiloflavum DSM 44291
Subsystem of 525263.3 (emmamglass/ProbioticsAndWomensHealth), a genome-scale metabolic model of Corynebacterium lipophiloflavum DSM 44291. It holds 13 reactions and 5 genes.
The model file names no subsystems; reactions are grouped by the subsystem or pathway that their identifiers have in BiGG, VMH, KEGG or MetaCyc, so a group may be only a fragment of its pathway.
Identifiers like sclf:BB341_28350 are KEGG genes, often of other species, which seem to stand in for this genome's matching genes.

1. rxn07573 (rxn07573_c), EC 1.1.1.-
   3-Oxostearoyl-CoA + NADPH + H+ <-> 3-Hydroxystearoyl-CoA + NADP  (cytosol)
   Genes: sclf:BB341_28350 or csan:E3227_07345 or abas:ACPOL_0609

2. rxn07740 (rxn07740_c), EC 1.3.3.6
   (2E,6Z,9Z,12Z,15Z,18Z)-Tetracosahexa-2,6,9,12,15,18-enoyl-CoA + FADH2 -> (6Z,9Z,12Z,15Z,18Z)-Tetracosapentaenoyl-CoA + FAD  (cytosol)
   Genes: csan:E3227_07355

3. rxn07724 (rxn07724_c), EC 1.3.3.6
   (2E,6Z,9Z,12Z,15Z,18Z,21Z)-Tetracosahepta-2,6,9,12,15,18,21-enoyl- CoA + FADH2 -> (6Z,9Z,12Z,15Z,18Z,21Z)-Tetracosahexaenoyl-CoA + FAD  (cytosol)
   Genes: csan:E3227_07355

4. rxn11714 (rxn11714_c), EC 3.1.2.2
   (5Z,8Z,11Z,14Z,17Z)-Icosapentaenoyl-CoA + H2O -> Eicosapentaenoic acid + CoA + H+  (cytosol)
   Genes: glj:GKIL_1040

5. rxn11717 (rxn11717_c), EC 3.1.2.2
   8,11,14-Icosatrienoyl-CoA + H2O -> 8,11,14-Icosatrienoate + CoA + H+  (cytosol)
   Genes: glj:GKIL_1040

6. Arachidoyl-Coa Hydrolase (rxn25713_c), EC 3.1.2.2
   Icosanoyl-CoA + H2O -> Arachidic acid + CoA + H+  (cytosol)
   Genes: glj:GKIL_1040

7. Oleoyl-CoA hydrolase (rxn33702_c), EC 3.1.2.-, 3.1.2.2
   Oleoyl-CoA + H2O -> Oleate + CoA + H+  (cytosol)
   Genes: glj:GKIL_1040

8. rxn11713 (rxn11713_c), EC 3.1.2.2
   alpha-Linolenoyl-CoA + H2O -> Linolenate + CoA + H+  (cytosol)
   Genes: glj:GKIL_1040

9. Stearoyl-CoA hydrolase (rxn25709_c), EC 3.1.2.2
   strcoa + H2O -> ocdca + CoA + H+  (cytosol)
   Genes: glj:GKIL_1040

10. rxn11715 (rxn11715_c), EC 3.1.2.2
   (4Z,7Z,10Z,13Z,16Z,19Z)-Docosahexaenoyl-CoA + H2O -> Docosahexaenoic acid + CoA + H+  (cytosol)
   Genes: glj:GKIL_1040

11. LINOLEOYL-RXN (rxn37686_c), EC 3.1.2.-, 3.1.2.2
   Linoleoyl-CoA + H2O -> Linoleate + CoA + H+  (cytosol)
   Genes: glj:GKIL_1040

12. rxn11716 (rxn11716_c), EC 3.1.2.2
   gamma-Linolenoyl-CoA + H2O -> Gamolenic acid + CoA + H+  (cytosol)
   Genes: glj:GKIL_1040

13. R08183 (rxn33728_c), EC 3.1.2.2
   Arachidonyl-CoA + H2O -> Arachidonate + CoA + H+  (cytosol)
   Genes: glj:GKIL_1040

Genes: sclf:BB341_28350, csan:E3227_07345, abas:ACPOL_0609, csan:E3227_07355, glj:GKIL_1040